Lipopolysaccharide Biosynthesis / Recycling in Bacteroides thetaiotaomicron VPI-5482
Subsystem of iKS1119 (Aruldoss-Immanuel/Community_model), a genome-scale metabolic model of Bacteroides thetaiotaomicron VPI-5482. It holds 11 reactions and 10 genes.
The model file names no subsystems; reactions are grouped by the subsystem or pathway that their identifiers have in BiGG, VMH, KEGG or MetaCyc, so a group may be only a fragment of its pathway.

1. Tetraacyldisaccharide 4'kinase (TDSK), EC 2.7.1.130
   Lipid A Disaccharide + ATP => ADP + H+ + "2,3,2'3'-Tetrakis(beta-hydroxymyristoyl)-D-glucosaminyl-1,6-beta-D-glucosamine 1,4'-bisphosphate"  (cytosol)
   Genes: BT_1880

2. 3-deoxy-D-manno-octulosonic acid transferase (MOAT), EC 2.4.99.12
   CMP-3-deoxy-D-manno-octulosonate + "2,3,2'3'-Tetrakis(beta-hydroxymyristoyl)-D-glucosaminyl-1,6-beta-D-glucosamine 1,4'-bisphosphate" => CMP + KDO-lipid IV(A) + H+  (cytosol)
   Genes: BT_2747

3. 3-deoxy -D-manno-octulosonic -acid 8-phosphate synthase (KDOPS), EC 2.5.1.55
   D-Arabinose 5-phosphate + H2O + Phosphoenolpyruvate => 3-Deoxy-D-manno-octulosonate 8-phosphate + Phosphate  (cytosol)
   Genes: BT_4321

4. 3-deoxy-manno-octulosonate-8-phosphatase (KDOPP), EC 3.1.3.45
   3-Deoxy-D-manno-octulosonate 8-phosphate + H2O => 3-Deoxy-D-manno-2-octulosonate + Phosphate  (cytosol)
   Genes: BT_1677 or BT_1713

5. 3-deoxy-manno-octulosonate cytidylyltransferase (KDOCT2), EC 2.7.7.38
   CTP + 3-Deoxy-D-manno-2-octulosonate => CMP-3-deoxy-D-manno-octulosonate + Diphosphate  (cytosol)
   Genes: BT_0745

6. UDP-N-acetylglucosamine acyltransferase (UAGAAT), EC 2.3.1.129
   (R)-3-Hydroxytetradecanoyl-[acyl-carrier protein] + UDP-N-acetyl-D-glucosamine <=> UDP-3-O-(3-hydroxytetradecanoyl)-N-acetylglucosamine + acyl carrier protein  (cytosol)
   Genes: BT_3336 or BT_4205

7. D-glycero-D-manno-heptose 7-phosphate kinase (GMHEPK)
   ATP + D-Glycero-D-manno-heptose 7-phosphate => H+ + ADP + "D-Glycero-D-manno-heptose 1,7-bisphosphate"  (cytosol)

8. "D-glycero-D-manno-heptose 1,7-bisphosphate phosphatase" (GMHEPPA)
   "D-Glycero-D-manno-heptose 1,7-bisphosphate" + H2O => D-Glycero-D-manno-heptose 1-phosphate + Phosphate  (cytosol)
   Genes: BT_0477

9. D-glycero-D-manno-hepose 1-phosphate adenyltransferase (GMHEPAT), EC 2.7.7.70
   H+ + ATP + D-Glycero-D-manno-heptose 1-phosphate => Diphosphate + ADP-D-glycero-D-manno-heptose  (cytosol)

10. ADP-D-glycero-D-manno-heptose epimerase (AGMHE), EC 5.1.3.20
   ADP-D-glycero-D-manno-heptose => ADP-L-glycero-D-manno-heptose  (cytosol)

11. LPS heptose kinase I (LPS core synthesis) (HEPK1)
   Heptosyl-heptosyl-kdo2-lipidA + ATP => Phospho-heptosyl-heptosyl-kdo2-lipidA + ADP + H+  (cytosol)
   Genes: BT_0475 Closed in the default model.